iTM686_sbml3 (SystemsBioinformatics/cbmpy): Histidine metabolism
Organism: Synechocystis sp. PCC 6803
11 reactions and 12 genes.

reaction | equation | compartment | EC | gene rule | PMID
Imidazole acetaldeyde dehydrogenase | NAD+ + H2O + Imidazole-4-acetaldehyde → 2 H+ + NADH + Imidazole-4-acetate | cytosol | 1.2.1.3 | slr0091 | -
ATP phosphoribosyltransferase | ATP + 5-Phospho-alpha-D-ribose 1-diphosphate → Diphosphate + 1-(5-Phosphoribosyl)-ATP | cytosol | 2.4.2.17 | sll0900 | -
phosphoribosyl-ATP pyrophosphatase | H2O + 1-(5-Phosphoribosyl)-ATP → H+ + Diphosphate + 1-(5-Phosphoribosyl)-AMP | cytosol | 3.6.1.31 | slr0608 | -
phosphoribosyl-AMP cyclohydrolase | H2O + 1-(5-Phosphoribosyl)-AMP → 1-(5-Phosphoribosyl)-5-[(5-phosphoribosylamino)methylideneamino]imidazole-4-carboxamide | cytosol | 3.5.4.19 | slr0608 | -
1-(5-phosphoribosyl)-5-[(5-phosphoribosylamino)methylideneamino)imidazole-4-carboxamide isomerase (irreversible) | 1-(5-Phosphoribosyl)-5-[(5-phosphoribosylamino)methylideneamino]imidazole-4-carboxamide → 5-[(5-phospho-1-deoxyribulos-1-ylamino)methylideneamino]-1-(5-phosphoribosyl)imidazole-4-carboxamide | cytosol | 5.3.1.16 | slr0652 | -
Imidazole-glycerol-3-phosphate synthase | L-Glutamine + 5-[(5-phospho-1-deoxyribulos-1-ylamino)methylideneamino]-1-(5-phosphoribosyl)imidazole-4-carboxamide → H+ + L-Glutamate + 5-Amino-1-(5-Phospho-D-ribosyl)imidazole-4-carboxamide + D-erythro-1-(Imidazol-4-yl)glycerol 3-phosphate | cytosol | 2.4.2.-, 4.1.3.-, 4.3.2. | (sll1893) or (slr0084) | -
imidazoleglycerol-phosphate dehydratase | D-erythro-1-(Imidazol-4-yl)glycerol 3-phosphate → H2O + 3-(Imidazol-4-yl)-2-oxopropyl phosphate | cytosol | 4.2.1.19 | slr0500 | -
histidinol-phosphate transaminase | L-Glutamate + 3-(Imidazol-4-yl)-2-oxopropyl phosphate → 2-Oxoglutarate + L-Histidinol phosphate | cytosol | 2.6.1.9 | (sll1713) or (sll1958) | -
histidinol-phosphatase | H2O + L-Histidinol phosphate → Phosphate + L-Histidinol | cytosol | 3.1.3.15 | - | -
histidinol dehydrogenase | 2 NAD+ + H2O + L-Histidinol → 3 H+ + 2 NADH + L-Histidine | cytosol | 1.1.1.23 | (slr0682) or (slr1848) | -
Histidyl-tRNA synthetase | ATP + L-Histidine + tRNA(His) → Diphosphate + AMP + L-Histidyl-tRNA(His) | cytosol | 6.1.1.21 | slr0357 | -